SRR9206341.asm1 (Gibbons-Lab/2021_microbiome_course_data): Amino acids and related molecules
Organism: an organism or community that the file does not name
13 reactions and 12 genes.
The model file names no subsystems; reactions are grouped by the subsystem or pathway that their identifiers have in BiGG, VMH, KEGG or MetaCyc, so a group may be only a fragment of its pathway.

1. Dihydroxy acid dehydratase  2 3 dihydroxy 3 methylpentanoate
   (R)-2,3-Dihydroxy-3-methylpentanoate => R 2 Oxo 3 methylpentanoate + H2O  (cytosol)
   Genes: k141_35_32

2. Isoleucine dehydrogenase, EC 1.4.1.20, 1.4.1.9
   H2O + L-Isoleucine + NAD+ <=> R 2 Oxo 3 methylpentanoate + H+ + NADH + Ammonium  (cytosol)

3. Imidazole glycerol 3 phosphate synthase, EC 2.4.2.-, 4.1.3.-
   L-Glutamine + 5-[(5-phospho-1-deoxyribulos-1-ylamino)methylideneamino]-1-(5-phosphoribosyl)imidazole-4-carboxamide => 5-Amino-1-(5-Phospho-D-ribosyl)imidazole-4-carboxamide + D-erythro-1-(Imidazol-4-yl)glycerol 3-phosphate + L-Glutamate + H+  (cytosol)
   Genes: k141_18_34 or (k141_18_32 and k141_18_34)

4. Imidazoleglycerol phosphate dehydratase, EC 4.2.1.19
   D-erythro-1-(Imidazol-4-yl)glycerol 3-phosphate => H2O + 3-(Imidazol-4-yl)-2-oxopropyl phosphate  (cytosol)
   Genes: k141_18_31

5. Histidinol phosphate transaminase, EC 2.6.1.9
   L-Glutamate + 3-(Imidazol-4-yl)-2-oxopropyl phosphate <=> 2-Oxoglutarate + L-Histidinol phosphate  (cytosol)
   Genes: k141_18_30

6. Ornithine transaminase, EC 2.6.1.13
   2-Oxoglutarate + L Ornithine => L-Glutamate 5-semialdehyde + L-Glutamate  (cytosol)
   Genes: k141_51_142

7. Imidazolonepropionase, EC 3.5.2.7
   4-Imidazolone-5-propanoate + H2O => N-Formimidoyl-L-glutamate  (cytosol)
   Genes: k141_45_16

8. Ornithine carbamoyltransferase, EC 2.1.3.3
   Carbamoyl phosphate + L Ornithine <=> L-Citrulline + H+ + Phosphate  (cytosol)
   Genes: k141_39_187

9. Phosphoribosyl AMP cyclohydrolase, EC 3.5.4.19
   H2O + 1-(5-Phosphoribosyl)-AMP => 1-(5-Phosphoribosyl)-5-[(5-phosphoribosylamino)methylideneamino]imidazole-4-carboxamide  (cytosol)
   Genes: k141_18_35

10. Tryptophanase  L cysteine, EC 4.4.1.1, 4.4.1.28, 4.4.1.8
   L-Cysteine + H2O => Hydrogen sulfide + Ammonium + Pyruvate  (cytosol)
   Genes: k141_33_125

11. 2 keto 4 methylthiobutyrate transamination
   2-keto-4-methylthiobutyrate + L-Aspartate => L-Methionine + Oxaloacetate  (cytosol)
   Genes: k141_45_40

12. L methionine S oxide reductase  H2O2
   Hydrogen peroxide + L-Methionine => H2O + L Methionine S oxide  (cytosol)
   Genes: k141_45_17

13. L methionine S oxide reductase  trdrd, EC 1.8.4.13, 1.8.4.14
   L Methionine S oxide + Reduced thioredoxin => H2O + L-Methionine + Oxidized thioredoxin  (cytosol)
   Genes: k141_45_17

Genes: k141_35_32, k141_18_30, k141_18_34, k141_18_32, k141_18_31, k141_45_16, k141_45_17, k141_39_187, k141_51_142, k141_18_35, k141_33_125, k141_45_40